Brevundimonas-naejangsanensis (paromita98/RECONSTRUCTION-OF-GENOME-SCALE-METABOLIC-MODEL): dipicolinate biosynthesis
Organism: Brevundimonas naejangsanensis
3 reactions and 3 genes.

reaction | equation | compartment | EC | gene rule | PMID
rxn00337_c0: ATP:L-aspartate 4-phosphotransferase | ATP + L-Aspartate ⇌ ADP + 4-Phospho-L-aspartate | cytosol | 2.7.2.4 | NZ_CP032707_1_1371172_1372407 | -
rxn01643_c0: L-Aspartate-4-semialdehyde:NADP+ oxidoreductase (phosphorylating) | Phosphate + NADP + L-Aspartate4-semialdehyde ⇌ H+ + NADPH + 4-Phospho-L-aspartate | cytosol | 1.2.1.11 | NZ_CP032707_1_1043961_1042936 | -
rxn01644_c0: L-Aspartate-4-semialdehyde hydro-lyase (adding pyruvate and cyclizing) | Pyruvate + L-Aspartate4-semialdehyde → H2O + H+ + (2S,4S)-4-Hydroxy-2,3,4,5-tetrahydrodipicolinate | cytosol | 4.3.3.7, 4.2.1.52 | NZ_CP032707_1_2590628_2591494 | -